Metabolic pathways - Enterobacter sp. HK169 (part 2 of 8)
KEGG pathway enhk01100
Organism: Enterobacter sp. HK169 (Prokaryotes > Bacteria > Enterobacteria > Enterobacter)
Genes are placed on KEGG's reference pathway by orthology. The organism may not use every step.
Only part of this genome's gene assignments is listed here.

Methionine biosynthesis, aspartate => homoserine => methionine (module M00017, complete in this genome)
Step 3: L-Aspartate 4-semialdehyde <=> L-Homoserine. L-Homoserine + NAD+ <=> L-Aspartate 4-semialdehyde + NADH + H+ (R01773, EC 1.1.1.3). Catalysed by bifunctional aspartokinase / homoserine dehydrogenase 1: thrA. Alternatively: L-Homoserine + NADP+ <=> L-Aspartate 4-semialdehyde + NADPH + H+ (R01775, EC 1.1.1.3). Catalysed by bifunctional aspartokinase / homoserine dehydrogenase 1: thrA.
Step 4: L-Homoserine <=> O-Succinyl-L-homoserine. Succinyl-CoA + L-Homoserine <=> CoA + O-Succinyl-L-homoserine (R01777, EC 2.3.1.46). Catalysed by homoserine O-succinyltransferase/O-acetyltransferase: metA (EnteroDNA1_03006).
Step 5: O-Succinyl-L-homoserine <=> L-Cystathionine. O-Succinyl-L-homoserine + L-Cysteine <=> L-Cystathionine + Succinate (R03260, EC 2.5.1.48). Catalysed by cystathionine gamma-synthase: metB (EnteroDNA1_02659).
Step 6: From the product of step 3: L-Homoserine <=> O-Phospho-L-homoserine. ATP + L-Homoserine <=> ADP + O-Phospho-L-homoserine (R01771, EC 2.7.1.39). Catalysed by homoserine kinase: thrB (EnteroDNA1_03426).
Step 7: O-Phospho-L-homoserine <=> L-Cystathionine. Reaction R13363.
Step 8: L-Cystathionine <=> L-Homocysteine. L-Cystathionine + H2O <=> L-Homocysteine + Ammonia + Pyruvate (R01286, EC 4.4.1.13). Catalysed by cysteine-S-conjugate beta-lyase: metC_2 (EnteroDNA1_02087); cysteine-S-conjugate beta-lyase: patB (EnteroDNA1_00350).
Step 9: L-Homocysteine <=> L-Methionine. 5-Methyltetrahydrofolate + L-Homocysteine <=> Tetrahydrofolate + L-Methionine (R00946, EC 2.1.1.13). Catalysed by 5-methyltetrahydrofolate--homocysteine methyltransferase: metH (EnteroDNA1_03011). Alternatively: 5-Methyltetrahydropteroyltri-L-glutamate + L-Homocysteine <=> Tetrahydropteroyltri-L-glutamate + L-Methionine (R04405, EC 2.1.1.14). Catalysed by 5-methyltetrahydropteroyltriglutamate--homocysteine methyltransferase: xecA1 (EnteroDNA1_00519), metE_2 (EnteroDNA1_02577).

Heme biosynthesis, plants and bacteria, glutamate => heme (module M00121, complete in this genome)
Step 1: L-Glutamate <=> L-Glutamyl-tRNA(Glu). tRNA(Glu) + L-Glutamate + ATP <=> L-Glutamyl-tRNA(Glu) + Diphosphate + AMP (R05578, EC 6.1.1.17). Catalysed by glutamyl-tRNA synthetase: gltX (EnteroDNA1_01550).
Step 2: L-Glutamyl-tRNA(Glu) <=> (S)-4-Amino-5-oxopentanoate. L-Glutamyl-tRNA(Glu) + NADPH + H+ <=> (S)-4-Amino-5-oxopentanoate + tRNA(Glu) + NADP+ (R04109, EC 1.2.1.70). Catalysed by glutamyl-tRNA reductase: hemA (EnteroDNA1_00971).
Step 3: (S)-4-Amino-5-oxopentanoate <=> 5-Aminolevulinate. Reaction R02272.
Step 4: 5-Aminolevulinate <=> Porphobilinogen. 2 5-Aminolevulinate <=> Porphobilinogen + 2 H2O (R00036, EC 4.2.1.24). Catalysed by porphobilinogen synthase: hemB (EnteroDNA1_03671).
Step 5: Porphobilinogen <=> Hydroxymethylbilane. 4 Porphobilinogen + H2O <=> Hydroxymethylbilane + 4 Ammonia (R00084, EC 2.5.1.61). Catalysed by hydroxymethylbilane synthase: hemC (EnteroDNA1_02596).
Step 6: Hydroxymethylbilane <=> Uroporphyrinogen III. Hydroxymethylbilane <=> Uroporphyrinogen III + H2O (R03165, EC 4.2.1.75). Catalysed by uroporphyrinogen-III synthase: hemD (EnteroDNA1_02597).
Step 7: Uroporphyrinogen III <=> Coproporphyrinogen III. Uroporphyrinogen III <=> Coproporphyrinogen III + 4 CO2 (R03197, EC 4.1.1.37). Catalysed by uroporphyrinogen decarboxylase: hemE (EnteroDNA1_02995).
Step 8: Coproporphyrinogen III <=> Protoporphyrinogen IX. Coproporphyrinogen III + Oxygen <=> Protoporphyrinogen IX + 2 CO2 + 2 H2O (R03220, EC 1.3.3.3). Catalysed by coproporphyrinogen III oxidase: hemF (EnteroDNA1_01576). Alternatively: Coproporphyrinogen III + 2 S-Adenosyl-L-methionine <=> Protoporphyrinogen IX + 2 CO2 + 2 L-Methionine + 2 5'-Deoxyadenosine (R06895, EC 1.3.98.3). Catalysed by oxygen-independent coproporphyrinogen III oxidase: hemN_2 (EnteroDNA1_02723).
Step 9: Protoporphyrinogen IX <=> Protoporphyrin. Protoporphyrinogen IX + 3 Quinone <=> Protoporphyrin + 3 Hydroquinone (R09489, EC 1.3.5.3). Catalysed by menaquinone-dependent protoporphyrinogen oxidase: hemG (EnteroDNA1_02558).
Step 10: Protoporphyrin <=> Heme. Protoporphyrin + Fe2+ <=> Heme + 2 H+ (R00310, EC 4.98.1.1). Catalysed by protoporphyrin/coproporphyrin ferrochelatase: hemH (EnteroDNA1_03787).

Histidine biosynthesis, PRPP => histidine (module M00026, complete in this genome)
Step 1: 5-Phospho-alpha-D-ribose 1-diphosphate <=> 1-(5-Phospho-D-ribosyl)-ATP. 1-(5-Phospho-D-ribosyl)-ATP + Diphosphate <=> ATP + 5-Phospho-alpha-D-ribose 1-diphosphate (R01071, EC 2.4.2.17). Catalysed by ATP phosphoribosyltransferase: hisG (EnteroDNA1_01272).
Step 2: 1-(5-Phospho-D-ribosyl)-ATP <=> Phosphoribosyl-AMP. 1-(5-Phospho-D-ribosyl)-ATP + H2O <=> Phosphoribosyl-AMP + Diphosphate (R04035, EC 3.6.1.31). Catalysed by phosphoribosyl-AMP cyclohydrolase / phosphoribosyl-ATP pyrophosphohydrolase: hisE (EnteroDNA1_01279).
Step 3: Phosphoribosyl-AMP <=> 5-(5-Phospho-D-ribosylaminoformimino)-1-(5-phosphoribosyl)-imidazole-4-carboxamide. Phosphoribosyl-AMP + H2O <=> 5-(5-Phospho-D-ribosylaminoformimino)-1-(5-phosphoribosyl)-imidazole-4-carboxamide (R04037, EC 3.5.4.19). Catalysed by phosphoribosyl-AMP cyclohydrolase / phosphoribosyl-ATP pyrophosphohydrolase: hisE.
Step 4: 5-(5-Phospho-D-ribosylaminoformimino)-1-(5-phosphoribosyl)-imidazole-4-carboxamide <=> N-(5'-Phospho-D-1'-ribulosylformimino)-5-amino-1-(5''-phospho-D-ribosyl)-4-imidazolecarboxamide. Reaction R04640.
Step 5: N-(5'-Phospho-D-1'-ribulosylformimino)-5-amino-1-(5''-phospho-D-ribosyl)-4-imidazolecarboxamide <=> D-erythro-1-(Imidazol-4-yl)glycerol 3-phosphate. N-(5'-Phospho-D-1'-ribulosylformimino)-5-amino-1-(5''-phospho-D-ribosyl)-4-imidazolecarboxamide + L-Glutamine <=> D-erythro-1-(Imidazol-4-yl)glycerol 3-phosphate + 1-(5'-Phosphoribosyl)-5-amino-4-imidazolecarboxamide + L-Glutamate (R04558, EC 4.3.2.10). Catalysed by imidazole glycerol-phosphate synthase subunit HisF: hisF (EnteroDNA1_01278); imidazole glycerol-phosphate synthase subunit HisH: hisH (EnteroDNA1_01276).
Step 6: D-erythro-1-(Imidazol-4-yl)glycerol 3-phosphate <=> 3-(Imidazol-4-yl)-2-oxopropyl phosphate. D-erythro-1-(Imidazol-4-yl)glycerol 3-phosphate <=> 3-(Imidazol-4-yl)-2-oxopropyl phosphate + H2O (R03457, EC 4.2.1.19). Catalysed by imidazoleglycerol-phosphate dehydratase / histidinol-phosphatase: hisB (EnteroDNA1_01275).
Step 7: 3-(Imidazol-4-yl)-2-oxopropyl phosphate <=> L-Histidinol phosphate. L-Histidinol phosphate + 2-Oxoglutarate <=> 3-(Imidazol-4-yl)-2-oxopropyl phosphate + L-Glutamate (R03243, EC 2.6.1.9). Catalysed by histidinol-phosphate aminotransferase: hisC (EnteroDNA1_01274).
Step 8: L-Histidinol phosphate <=> L-Histidinol. L-Histidinol phosphate + H2O <=> L-Histidinol + Orthophosphate (R03013, EC 3.1.3.15). Catalysed by imidazoleglycerol-phosphate dehydratase / histidinol-phosphatase: hisB.
Step 9: L-Histidinol <=> L-Histidinal. L-Histidinol + NAD+ <=> L-Histidinal + NADH + H+ (R03012, EC 1.1.1.23). Catalysed by histidinol dehydrogenase: hisD (EnteroDNA1_01273).
Step 10: L-Histidinal <=> L-Histidine. L-Histidinal + H2O + NAD+ <=> L-Histidine + NADH + H+ (R01163, EC 1.1.1.23). Catalysed by histidinol dehydrogenase: hisD.

De novo purine biosynthesis, PRPP + glutamine => IMP (module M00048, complete in this genome)
Step 1: 5-Phospho-alpha-D-ribose 1-diphosphate + L-Glutamine <=> 5-Phosphoribosylamine. 5-Phosphoribosylamine + Diphosphate + L-Glutamate <=> L-Glutamine + 5-Phospho-alpha-D-ribose 1-diphosphate + H2O (R01072, EC 2.4.2.14). Catalysed by amidophosphoribosyltransferase: purF (EnteroDNA1_01498).
Step 2: 5-Phosphoribosylamine <=> 5'-Phosphoribosylglycinamide. Reaction R04144.
Step 3: 5'-Phosphoribosylglycinamide <=> 5'-Phosphoribosyl-N-formylglycinamide. 10-Formyltetrahydrofolate + 5'-Phosphoribosylglycinamide <=> Tetrahydrofolate + 5'-Phosphoribosyl-N-formylglycinamide (R04325, EC 2.1.2.2). Catalysed by phosphoribosylglycinamide formyltransferase 1: purN (EnteroDNA1_01611).
Step 4: 5'-Phosphoribosyl-N-formylglycinamide <=> 2-(Formamido)-N1-(5'-phosphoribosyl)acetamidine. ATP + 5'-Phosphoribosyl-N-formylglycinamide + L-Glutamine + H2O <=> ADP + Orthophosphate + 2-(Formamido)-N1-(5'-phosphoribosyl)acetamidine + L-Glutamate (R04463, EC 6.3.5.3). Catalysed by phosphoribosylformylglycinamidine synthase: purL (EnteroDNA1_01679).
Step 5: 2-(Formamido)-N1-(5'-phosphoribosyl)acetamidine <=> Aminoimidazole ribotide. ATP + 2-(Formamido)-N1-(5'-phosphoribosyl)acetamidine <=> ADP + Orthophosphate + Aminoimidazole ribotide (R04208, EC 6.3.3.1). Catalysed by phosphoribosylformylglycinamidine cyclo-ligase: purM (EnteroDNA1_01610).
Step 6: Aminoimidazole ribotide <=> 5-Carboxyamino-1-(5-phospho-D-ribosyl)imidazole. ATP + Aminoimidazole ribotide + HCO3- <=> ADP + Orthophosphate + 5-Carboxyamino-1-(5-phospho-D-ribosyl)imidazole (R07404, EC 6.3.4.18). Catalysed by 5-(carboxyamino)imidazole ribonucleotide synthase: purK (EnteroDNA1_03807).
Step 7: 5-Carboxyamino-1-(5-phospho-D-ribosyl)imidazole <=> 1-(5-Phospho-D-ribosyl)-5-amino-4-imidazolecarboxylate. Reaction R07405.
Step 8: 1-(5-Phospho-D-ribosyl)-5-amino-4-imidazolecarboxylate <=> 1-(5'-Phosphoribosyl)-5-amino-4-(N-succinocarboxamide)-imidazole. ATP + 1-(5-Phospho-D-ribosyl)-5-amino-4-imidazolecarboxylate + L-Aspartate <=> ADP + Orthophosphate + 1-(5'-Phosphoribosyl)-5-amino-4-(N-succinocarboxamide)-imidazole (R04591, EC 6.3.2.6). Catalysed by phosphoribosylaminoimidazole-succinocarboxamide synthase: purC (EnteroDNA1_01593).
Step 9: 1-(5'-Phosphoribosyl)-5-amino-4-(N-succinocarboxamide)-imidazole <=> 1-(5'-Phosphoribosyl)-5-amino-4-imidazolecarboxamide. 1-(5'-Phosphoribosyl)-5-amino-4-(N-succinocarboxamide)-imidazole <=> Fumarate + 1-(5'-Phosphoribosyl)-5-amino-4-imidazolecarboxamide (R04559, EC 4.3.2.2). Catalysed by adenylosuccinate lyase: purB (EnteroDNA1_00168).
Step 10: 1-(5'-Phosphoribosyl)-5-amino-4-imidazolecarboxamide <=> 1-(5'-Phosphoribosyl)-5-formamido-4-imidazolecarboxamide. 10-Formyltetrahydrofolate + 1-(5'-Phosphoribosyl)-5-amino-4-imidazolecarboxamide <=> Tetrahydrofolate + 1-(5'-Phosphoribosyl)-5-formamido-4-imidazolecarboxamide (R04560, EC 2.1.2.3). Catalysed by phosphoribosylaminoimidazolecarboxamide formyltransferase / IMP cyclohydrolase: purH (EnteroDNA1_03001).
Step 11: 1-(5'-Phosphoribosyl)-5-formamido-4-imidazolecarboxamide <=> IMP. IMP + H2O <=> 1-(5'-Phosphoribosyl)-5-formamido-4-imidazolecarboxamide (R01127, EC 3.5.4.10). Catalysed by phosphoribosylaminoimidazolecarboxamide formyltransferase / IMP cyclohydrolase: purH.

Glycolysis (Embden-Meyerhof pathway), glucose => pyruvate (module M00001, complete in this genome)
Step 1: alpha-D-Glucose <=> alpha-D-Glucose 6-phosphate. ATP + alpha-D-Glucose <=> ADP + alpha-D-Glucose 6-phosphate (R01786, EC 2.7.1.2). Catalysed by glucokinase: glk (EnteroDNA1_01538).
Step 2: alpha-D-Glucose 6-phosphate <=> D-Fructose 6-phosphate (R13199, EC 5.3.1.9). Catalysed by glucose-6-phosphate isomerase: pgi (EnteroDNA1_03019).
Step 3: D-Fructose 6-phosphate <=> D-Fructose 1,6-bisphosphate. ATP + D-Fructose 6-phosphate <=> ADP + D-Fructose 1,6-bisphosphate (R00756, EC 2.7.1.11). Catalysed by 6-phosphofructokinase 1: pfkA (EnteroDNA1_02680); 6-phosphofructokinase 2: pfkB (EnteroDNA1_00239).
Step 4: D-Fructose 1,6-bisphosphate <=> Glycerone phosphate + D-Glyceraldehyde 3-phosphate (R01068, EC 4.1.2.13). Catalysed by fructose-bisphosphate aldolase, class II: fbaA_1 (EnteroDNA1_02024), fbaA_2 (EnteroDNA1_03110); fructose-bisphosphate aldolase, class I: fbaB (EnteroDNA1_01334).
Step 5: Glycerone phosphate <=> D-Glyceraldehyde 3-phosphate. D-Glyceraldehyde 3-phosphate <=> Glycerone phosphate (R01015, EC 5.3.1.1). Catalysed by triosephosphate isomerase (TIM): tpiA (EnteroDNA1_02676).
Step 6: D-Glyceraldehyde 3-phosphate <=> 3-Phospho-D-glyceroyl phosphate. Reaction R01061 or R01063.
Step 7: 3-Phospho-D-glyceroyl phosphate <=> 3-Phospho-D-glycerate. ATP + 3-Phospho-D-glycerate <=> ADP + 3-Phospho-D-glyceroyl phosphate (R01512, EC 2.7.2.3). Catalysed by phosphoglycerate kinase: pgk (EnteroDNA1_02025).
Step 8: 3-Phospho-D-glycerate <=> 2-Phospho-D-glycerate. 2-Phospho-D-glycerate <=> 3-Phospho-D-glycerate (R01518, EC 5.4.2.11, 5.4.2.12). Catalysed by 2,3-bisphosphoglycerate-dependent phosphoglycerate mutase: gpmA (EnteroDNA1_04040); 2,3-bisphosphoglycerate-independent phosphoglycerate mutase: gpmI (EnteroDNA1_02906); 2,3-bisphosphoglycerate-dependent phosphoglycerate mutase: pspB_2 (EnteroDNA1_03417).
Step 9: 2-Phospho-D-glycerate <=> Phosphoenolpyruvate. 2-Phospho-D-glycerate <=> Phosphoenolpyruvate + H2O (R00658, EC 4.2.1.11). Catalysed by enolase 1/2/3: eno (EnteroDNA1_01917).
Step 10: Phosphoenolpyruvate <=> Pyruvate. Reaction R00200.

PreQ1 biosynthesis, GTP => 7-Aminomethyl-7-deazaguanine (module M00988, complete in this genome)
Step 1: GTP <=> Formamidopyrimidine nucleoside triphosphate. GTP + H2O <=> Formamidopyrimidine nucleoside triphosphate (R00428, EC 3.5.4.16). Catalysed by GTP cyclohydrolase IA: folE (EnteroDNA1_01388).
Step 2: Formamidopyrimidine nucleoside triphosphate <=> 2,5-Diaminopyrimidine nucleoside triphosphate. Formamidopyrimidine nucleoside triphosphate + H2O <=> 2,5-Diaminopyrimidine nucleoside triphosphate + Formate (R05046, EC 3.5.4.16). Catalysed by GTP cyclohydrolase IA: folE.
Step 3: 2,5-Diaminopyrimidine nucleoside triphosphate <=> 2,5-Diamino-6-(5'-triphosphoryl-3',4'-trihydroxy-2'-oxopentyl)-amino-4-oxopyrimidine (R05048, EC 3.5.4.16). Catalysed by GTP cyclohydrolase IA: folE.
Step 4: 2,5-Diamino-6-(5'-triphosphoryl-3',4'-trihydroxy-2'-oxopentyl)-amino-4-oxopyrimidine <=> 7,8-Dihydroneopterin 3'-triphosphate. 7,8-Dihydroneopterin 3'-triphosphate + H2O <=> 2,5-Diamino-6-(5'-triphosphoryl-3',4'-trihydroxy-2'-oxopentyl)-amino-4-oxopyrimidine (R04639, EC 3.5.4.16). Catalysed by GTP cyclohydrolase IA: folE.
Step 5: 7,8-Dihydroneopterin 3'-triphosphate <=> 6-Carboxy-5,6,7,8-tetrahydropterin. 7,8-Dihydroneopterin 3'-triphosphate + H2O <=> 6-Carboxy-5,6,7,8-tetrahydropterin + Acetaldehyde + Triphosphate (R09959, EC 4.1.2.50). Catalysed by 6-pyruvoyltetrahydropterin/6-carboxytetrahydropterin synthase: queD (EnteroDNA1_01911).
Step 6: 6-Carboxy-5,6,7,8-tetrahydropterin <=> 7-Carboxy-7-carbaguanine. 6-Carboxy-5,6,7,8-tetrahydropterin <=> 7-Carboxy-7-carbaguanine + Ammonia (R10002, EC 4.3.99.3). Catalysed by 7-carboxy-7-deazaguanine synthase: queE (EnteroDNA1_01912).
Step 7: 7-Carboxy-7-carbaguanine <=> 7-Cyano-7-carbaguanine. 2 ATP + Ammonia + 7-Carboxy-7-carbaguanine <=> 2 AMP + 2 Diphosphate + 7-Cyano-7-carbaguanine (R09978, EC 6.3.4.20). Catalysed by 7-cyano-7-deazaguanine synthase: queC (EnteroDNA1_03745).
Step 8: 7-Cyano-7-carbaguanine <=> 7-Aminomethyl-7-carbaguanine. 7-Aminomethyl-7-carbaguanine + 2 NADP+ <=> 7-Cyano-7-carbaguanine + 2 NADPH + 2 H+ (R07605, EC 1.7.1.13). Catalysed by 7-cyano-7-deazaguanine reductase: queF (EnteroDNA1_01931).

Thiamine biosynthesis, prokaryotes, AIR (+ DXP/tyrosine) => TMP/TPP (module M00127, complete in this genome)
Step 1: Sulfur-carrier protein <=> Adenylyl-[sulfur-carrier protein]. Sulfur-carrier protein + ATP <=> Adenylyl-[sulfur-carrier protein] + Diphosphate (R07459, EC 2.7.7.73). Catalysed by sulfur carrier protein ThiS adenylyltransferase: thiF (EnteroDNA1_02990).
Step 2: Adenylyl-[sulfur-carrier protein] <=> Thiocarboxy-[sulfur-carrier protein]. [Enzyme]-S-sulfanylcysteine + Adenylyl-[sulfur-carrier protein] + Reduced acceptor <=> AMP + Thiocarboxy-[sulfur-carrier protein] + [Enzyme]-cysteine + Acceptor (R07461, EC 2.8.1.4). Catalysed by tRNA uracil 4-sulfurtransferase: thiI (EnteroDNA1_03724).
Step 3: New starting compound: L-Tyrosine <=> Iminoglycine. L-Tyrosine + S-Adenosyl-L-methionine + Reduced acceptor <=> Iminoglycine + 4-Cresol + 5'-Deoxyadenosine + L-Methionine + Acceptor (R10246, EC 4.1.99.19). Catalysed by 2-iminoacetate synthase: thiH (EnteroDNA1_02987).
Step 4: 1-Deoxy-D-xylulose 5-phosphate + Iminoglycine + Thiocarboxy-[sulfur-carrier protein] <=> 2-[(2R,5Z)-2-Carboxy-4-methylthiazol-5(2H)-ylidene]ethyl phosphate. 1-Deoxy-D-xylulose 5-phosphate + Iminoglycine + Thiocarboxy-[sulfur-carrier protein] <=> 2-[(2R,5Z)-2-Carboxy-4-methylthiazol-5(2H)-ylidene]ethyl phosphate + Sulfur-carrier protein + 2 H2O (R10247, EC 2.8.1.10). Catalysed by thiazole synthase: thiG (EnteroDNA1_02988).
Step 5: 2-[(2R,5Z)-2-Carboxy-4-methylthiazol-5(2H)-ylidene]ethyl phosphate <=> 2-(2-Carboxy-4-methylthiazol-5-yl)ethyl phosphate. Reaction R09977.
Step 6: New starting compound: Aminoimidazole ribotide <=> 4-Amino-2-methyl-5-(phosphooxymethyl)pyrimidine. Aminoimidazole ribotide + S-Adenosyl-L-methionine <=> 4-Amino-2-methyl-5-(phosphooxymethyl)pyrimidine + 5'-Deoxyadenosine + L-Methionine + Formate + CO (R03472, EC 4.1.99.17). Catalysed by phosphomethylpyrimidine synthase: thiC (EnteroDNA1_02992).
Step 7: 4-Amino-2-methyl-5-(phosphooxymethyl)pyrimidine <=> 4-Amino-5-hydroxymethyl-2-methylpyrimidine diphosphate. Reaction R04509.
Step 8: 4-Amino-5-hydroxymethyl-2-methylpyrimidine diphosphate + 2-(2-Carboxy-4-methylthiazol-5-yl)ethyl phosphate <=> Thiamin monophosphate. 4-Amino-5-hydroxymethyl-2-methylpyrimidine diphosphate + 2-(2-Carboxy-4-methylthiazol-5-yl)ethyl phosphate <=> Thiamin monophosphate + Diphosphate + CO2 (R10712, EC 2.5.1.3). Catalysed by thiamine-phosphate pyrophosphorylase: thiE (EnteroDNA1_02991).
Step 9: Thiamin monophosphate <=> Thiamin diphosphate. ATP + Thiamin monophosphate <=> ADP + Thiamin diphosphate (R00617, EC 2.7.4.16). Catalysed by thiamine-monophosphate kinase: thiL (EnteroDNA1_03719).

Gluconeogenesis, oxaloacetate => fructose-6P (module M00003, complete in this genome)
Step 1: Oxaloacetate <=> Phosphoenolpyruvate. ATP + Oxaloacetate <=> ADP + Phosphoenolpyruvate + CO2 (R00341, EC 4.1.1.49). Catalysed by phosphoenolpyruvate carboxykinase (ATP): pckA (EnteroDNA1_02449).
Step 2: Phosphoenolpyruvate <=> 2-Phospho-D-glycerate. Reaction R00658 (eno), as in step 9 of module M00001.
Step 3: 2-Phospho-D-glycerate <=> 3-Phospho-D-glycerate. Reaction R01518 (gpmA, gpmI, pspB_2), as in step 8 of module M00001.
Step 4: 3-Phospho-D-glycerate <=> 3-Phospho-D-glyceroyl phosphate. Reaction R01512 (pgk), as in step 7 of module M00001.
Step 5: 3-Phospho-D-glyceroyl phosphate <=> D-Glyceraldehyde 3-phosphate. Reaction R01061 or R01063.
Step 6: D-Glyceraldehyde 3-phosphate <=> Glycerone phosphate. Reaction R01015 (tpiA), as in step 5 of module M00001.
Step 7: Glycerone phosphate + D-Glyceraldehyde 3-phosphate <=> D-Fructose 1,6-bisphosphate. Reaction R01068 (fbaA_1, fbaA_2, fbaB), as in step 4 of module M00001.
Step 8: D-Fructose 1,6-bisphosphate <=> D-Fructose 6-phosphate. D-Fructose 1,6-bisphosphate + H2O <=> D-Fructose 6-phosphate + Orthophosphate (R00762, EC 3.1.3.11). Catalysed by fructose-1,6-bisphosphatase II: glpX (EnteroDNA1_02672); fructose-1,6-bisphosphatase I: fbp (EnteroDNA1_03229).

Ubiquinone biosynthesis, prokaryotes, chorismate (+ polyprenyl-PP) => ubiquinol (module M00117, complete in this genome)
Step 1: Chorismate <=> 4-Hydroxybenzoate. Reaction R01302.
Step 2: 4-Hydroxybenzoate + all-trans-Polyprenyl diphosphate <=> 4-Hydroxy-3-polyprenylbenzoate. all-trans-Polyprenyl diphosphate + 4-Hydroxybenzoate <=> 4-Hydroxy-3-polyprenylbenzoate + Diphosphate (R05000, EC 2.5.1.39). Catalysed by 4-hydroxybenzoate polyprenyltransferase: ubiA (EnteroDNA1_03032).
Step 3: 4-Hydroxy-3-polyprenylbenzoate <=> 2-Polyprenylphenol. 2-Polyprenylphenol + CO2 <=> 4-Hydroxy-3-polyprenylbenzoate (R04985, EC 4.1.1.98). Catalysed by flavin prenyltransferase: ubiX (EnteroDNA1_01497).
Step 4: 2-Polyprenylphenol <=> 2-Polyprenyl-6-hydroxyphenol. 2-Polyprenylphenol + NADPH + H+ + Oxygen <=> 2-Polyprenyl-6-hydroxyphenol + NADP+ + H2O (R08768, EC 1.14.13.240). Catalysed by 2-polyprenylphenol 6-hydroxylase: ubiI (EnteroDNA1_02012).
Step 5: 2-Polyprenyl-6-hydroxyphenol <=> 2-Polyprenyl-6-methoxyphenol. 2-Polyprenyl-6-hydroxyphenol + S-Adenosyl-L-methionine <=> 2-Polyprenyl-6-methoxyphenol + S-Adenosyl-L-homocysteine (R08769, EC 2.1.1.222). Catalysed by 2-polyprenyl-6-hydroxyphenyl methylase / 3-demethylubiquinone-9 3-methyltransferase: ubiG_1 (EnteroDNA1_01436).
Step 6: 2-Polyprenyl-6-methoxyphenol <=> 2-Methoxy-6-all-trans-polyprenyl-1,4-benzoquinol. 2-Polyprenyl-6-methoxyphenol + Oxygen <=> 2-Methoxy-6-all-trans-polyprenyl-1,4-benzoquinol + H2O (R12658, EC 1.14.13.-). Catalysed by 2-octaprenyl-6-methoxyphenol hydroxylase: ubiH (EnteroDNA1_02013).
Step 7: 2-Methoxy-6-all-trans-polyprenyl-1,4-benzoquinol <=> 5-Methoxy-2-methyl-3-(all-trans-polyprenyl)benzene-1,4-diol. Reaction R09737.
Step 8: 5-Methoxy-2-methyl-3-(all-trans-polyprenyl)benzene-1,4-diol <=> 3-Demethylubiquinol. 5-Methoxy-2-methyl-3-(all-trans-polyprenyl)benzene-1,4-diol + Reduced acceptor + Oxygen <=> 3-Demethylubiquinol + Acceptor + H2O (R12067, EC 1.14.99.60). Catalysed by 3-demethoxyubiquinol 3-hydroxylase: ubiF (EnteroDNA1_03972).
Step 9: 3-Demethylubiquinol <=> Ubiquinol. S-Adenosyl-L-methionine + 3-Demethylubiquinol <=> S-Adenosyl-L-homocysteine + Ubiquinol (R12657, EC 2.1.1.64). Catalysed by 2-polyprenyl-6-hydroxyphenyl methylase / 3-demethylubiquinone-9 3-methyltransferase: ubiG_1.

Pyridoxal phosphate biosynthesis, erythrose-4P => pyridoxal-P (module M00124, complete in this genome)
Step 1: D-Erythrose 4-phosphate <=> 4-Phospho-D-erythronate. D-Erythrose 4-phosphate + NAD+ + H2O <=> 4-Phospho-D-erythronate + NADH + H+ (R01825, EC 1.2.1.72). Catalysed by D-erythrose 4-phosphate dehydrogenase: epd (EnteroDNA1_02026).
Step 2: 4-Phospho-D-erythronate <=> 2-Oxo-3-hydroxy-4-phosphobutanoate. 4-Phospho-D-erythronate + NAD+ <=> 2-Oxo-3-hydroxy-4-phosphobutanoate + NADH + H+ (R04210, EC 1.1.1.290). Catalysed by erythronate-4-phosphate dehydrogenase: pdxB (EnteroDNA1_01506).
Step 3: 2-Oxo-3-hydroxy-4-phosphobutanoate <=> O-Phospho-4-hydroxy-L-threonine. O-Phospho-4-hydroxy-L-threonine + 2-Oxoglutarate <=> 2-Oxo-3-hydroxy-4-phosphobutanoate + L-Glutamate (R05085, EC 2.6.1.52). Catalysed by phosphoserine aminotransferase: serC (EnteroDNA1_04205).
Step 4: O-Phospho-4-hydroxy-L-threonine <=> 2-Amino-3-oxo-4-phosphonooxybutyrate. O-Phospho-4-hydroxy-L-threonine + NAD+ <=> 2-Amino-3-oxo-4-phosphonooxybutyrate + NADH + H+ (R05681, EC 1.1.1.262). Catalysed by 4-hydroxythreonine-4-phosphate dehydrogenase: pdxA (EnteroDNA1_03455).
Step 5: 2-Amino-3-oxo-4-phosphonooxybutyrate <=> 3-Amino-2-oxopropyl phosphate. 2-Amino-3-oxo-4-phosphonooxybutyrate <=> 3-Amino-2-oxopropyl phosphate + CO2 (R07406, EC 1.1.1.262). Catalysed by 4-hydroxythreonine-4-phosphate dehydrogenase: pdxA.
Step 6: 3-Amino-2-oxopropyl phosphate <=> Pyridoxine phosphate. 3-Amino-2-oxopropyl phosphate + 1-Deoxy-D-xylulose 5-phosphate <=> Pyridoxine phosphate + Orthophosphate + 2 H2O (R05838, EC 2.6.99.2). Catalysed by pyridoxine 5-phosphate synthase: pdxJ (EnteroDNA1_01688).
Step 7: Pyridoxine phosphate <=> Pyridoxal phosphate. Pyridoxine phosphate + Oxygen <=> Hydrogen peroxide + Pyridoxal phosphate (R00278, EC 1.4.3.5). Catalysed by pyridoxamine 5'-phosphate oxidase: pdxH (EnteroDNA1_00334).

C5 isoprenoid biosynthesis, non-mevalonate pathway (module M00096, complete in this genome)
Step 1: D-Glyceraldehyde 3-phosphate + Pyruvate <=> 1-Deoxy-D-xylulose 5-phosphate. Pyruvate + D-Glyceraldehyde 3-phosphate <=> 1-Deoxy-D-xylulose 5-phosphate + CO2 (R05636, EC 2.2.1.7). Catalysed by 1-deoxy-D-xylulose-5-phosphate synthase: dxs_2 (EnteroDNA1_03721).
Step 2: 1-Deoxy-D-xylulose 5-phosphate <=> 2-C-Methyl-D-erythritol 4-phosphate. 2-C-Methyl-D-erythritol 4-phosphate + NADP+ <=> 1-Deoxy-D-xylulose 5-phosphate + NADPH + H+ (R05688, EC 1.1.1.267). Catalysed by 1-deoxy-D-xylulose-5-phosphate reductoisomerase: dxr (EnteroDNA1_03566).
Step 3: 2-C-Methyl-D-erythritol 4-phosphate <=> 4-(Cytidine 5'-diphospho)-2-C-methyl-D-erythritol. Reaction R05633.
Step 4: 4-(Cytidine 5'-diphospho)-2-C-methyl-D-erythritol <=> 2-Phospho-4-(cytidine 5'-diphospho)-2-C-methyl-D-erythritol. 4-(Cytidine 5'-diphospho)-2-C-methyl-D-erythritol + ATP <=> 2-Phospho-4-(cytidine 5'-diphospho)-2-C-methyl-D-erythritol + ADP (R05634, EC 2.7.1.148). Catalysed by 4-diphosphocytidyl-2-C-methyl-D-erythritol kinase: ispE (EnteroDNA1_00973).
Step 5: 2-Phospho-4-(cytidine 5'-diphospho)-2-C-methyl-D-erythritol <=> 2-C-Methyl-D-erythritol 2,4-cyclodiphosphate. 2-Phospho-4-(cytidine 5'-diphospho)-2-C-methyl-D-erythritol <=> 2-C-Methyl-D-erythritol 2,4-cyclodiphosphate + CMP (R05637, EC 4.6.1.12). Catalysed by 2-C-methyl-D-erythritol 2,4-cyclodiphosphate synthase: ispF (EnteroDNA1_01899).
Step 6: 2-C-Methyl-D-erythritol 2,4-cyclodiphosphate <=> 1-Hydroxy-2-methyl-2-butenyl 4-diphosphate. 2-C-Methyl-D-erythritol 2,4-cyclodiphosphate + 2 Reduced ferredoxin <=> 1-Hydroxy-2-methyl-2-butenyl 4-diphosphate + H2O + 2 Oxidized ferredoxin (R08689, EC 1.17.7.1). Catalysed by (E)-4-hydroxy-3-methylbut-2-enyl-diphosphate synthase: ispG (EnteroDNA1_01646). Alternatively: 1-Hydroxy-2-methyl-2-butenyl 4-diphosphate + H2O + Oxidized flavodoxin <=> 2-C-Methyl-D-erythritol 2,4-cyclodiphosphate + Reduced flavodoxin (R10859, EC 1.17.7.3). Catalysed by (E)-4-hydroxy-3-methylbut-2-enyl-diphosphate synthase: ispG.
Step 7: 1-Hydroxy-2-methyl-2-butenyl 4-diphosphate <=> Isopentenyl diphosphate. Reaction R05884.
Step 8: Isopentenyl diphosphate <=> Dimethylallyl diphosphate (R01123, EC 5.3.3.2). Catalysed by isopentenyl-diphosphate Delta-isomerase: idi (EnteroDNA1_01994).

Glyoxylate cycle (module M00012, complete in this genome)
Step 1: Acetyl-CoA + Oxaloacetate <=> Citrate. Reaction R00351 (gltA), as in step 1 of module M00009.
Step 2: Citrate <=> cis-Aconitate. Reaction R01325 (acnB), as in step 2 of module M00009.
Step 3: cis-Aconitate <=> Isocitrate. Reaction R01900 (acnB), as in step 2 of module M00009.
Step 4: Isocitrate <=> Glyoxylate. Isocitrate <=> Succinate + Glyoxylate (R00479, EC 4.1.3.1). Catalysed by isocitrate/methylisocitrate lyase: aceA (EnteroDNA1_03008).
Step 5: Acetyl-CoA + Glyoxylate <=> (S)-Malate. (S)-Malate + CoA <=> Acetyl-CoA + H2O + Glyoxylate (R00472, EC 2.3.3.9). Catalysed by malate synthase: aceB (EnteroDNA1_03007).
Step 6: (S)-Malate <=> Oxaloacetate. Reaction R00342 (mdh), as in step 10 of module M00009.

Pimeloyl-ACP biosynthesis, BioC-BioH pathway, malonyl-ACP => pimeloyl-ACP (module M00572, complete in this genome)
Step 1: Malonyl-[acyl-carrier protein] <=> Malonyl-[acp] methyl ester. S-Adenosyl-L-methionine + Malonyl-[acyl-carrier protein] <=> S-Adenosyl-L-homocysteine + Malonyl-[acp] methyl ester (R09543, EC 2.1.1.197). Catalysed by malonyl-CoA O-methyltransferase: bioC_2 (EnteroDNA1_04063).
Step 2: Malonyl-[acp] methyl ester <=> 3-Ketoglutaryl-[acp] methyl ester. Malonyl-[acp] methyl ester + Malonyl-[acyl-carrier protein] <=> 3-Ketoglutaryl-[acp] methyl ester + CO2 + Acyl-carrier protein (R10115, EC 2.3.1.179, 2.3.1.41). Catalysed by 3-oxoacyl-[acyl-carrier-protein] synthase I: fabB, fabF_2; 3-oxoacyl-[acyl-carrier-protein] synthase II: fabF_1, fabF_3.
Step 3: 3-Ketoglutaryl-[acp] methyl ester <=> 3-Hydroxyglutaryl-[acp] methyl ester. Reaction R10116.
Step 4: 3-Hydroxyglutaryl-[acp] methyl ester <=> Enoylglutaryl-[acp] methyl ester. Reaction R10117.
Step 5: Enoylglutaryl-[acp] methyl ester <=> Glutaryl-[acp] methyl ester. Enoylglutaryl-[acp] methyl ester + NADPH + H+ <=> Glutaryl-[acp] methyl ester + NADP+ (R10118, EC 1.3.1.10). Catalysed by enoyl-[acyl-carrier protein] reductase I: fabI.
Step 6: Glutaryl-[acp] methyl ester <=> 3-Ketopimeloyl-[acp] methyl ester. Glutaryl-[acp] methyl ester + Malonyl-[acyl-carrier protein] <=> 3-Ketopimeloyl-[acp] methyl ester + CO2 + Acyl-carrier protein (R10119, EC 2.3.1.179, 2.3.1.41). Catalysed by 3-oxoacyl-[acyl-carrier-protein] synthase I: fabB, fabF_2; 3-oxoacyl-[acyl-carrier-protein] synthase II: fabF_1, fabF_3.
Step 7: 3-Ketopimeloyl-[acp] methyl ester <=> 3-Hydroxypimeloyl-[acp] methyl ester. Reaction R10120.
Step 8: 3-Hydroxypimeloyl-[acp] methyl ester <=> Enoylpimeloyl-[acp] methyl ester. Reaction R10121.
Step 9: Enoylpimeloyl-[acp] methyl ester <=> Pimeloyl-[acyl-carrier protein] methyl ester. Enoylpimeloyl-[acp] methyl ester + NADPH + H+ <=> Pimeloyl-[acyl-carrier protein] methyl ester + NADP+ (R10122, EC 1.3.1.10). Catalysed by enoyl-[acyl-carrier protein] reductase I: fabI.
Step 10: Pimeloyl-[acyl-carrier protein] methyl ester <=> Pimeloyl-[acyl-carrier protein]. Pimeloyl-[acyl-carrier protein] methyl ester + H2O <=> Pimeloyl-[acyl-carrier protein] + Methanol (R09725, EC 3.1.1.85). Catalysed by pimeloyl-[acyl-carrier protein] methyl ester esterase: bioH (EnteroDNA1_02458).

Ornithine biosynthesis, glutamate => ornithine (module M00028, complete in this genome)
Step 1: L-Glutamate <=> N-Acetyl-L-glutamate. Acetyl-CoA + L-Glutamate <=> CoA + N-Acetyl-L-glutamate (R00259, EC 2.3.1.1). Catalysed by amino-acid N-acetyltransferase: argA (EnteroDNA1_01949).
